# Glycolysis / Gluconeogenesis - Helicobacter pylori HUP-B14
KEGG pathway hcn00010
Organism: Helicobacter pylori HUP-B14 (Prokaryotes > Bacteria > Campylobacterota > Helicobacter)
The steps and any description are KEGG's general ones. This genome's genes are matched to them by orthology.
Class: Metabolism > Carbohydrate metabolism

Glycolysis is the process of converting glucose into pyruvate and generating small amounts of ATP (energy) and NADH (reducing power). It is a central pathway that produces important precursor metabolites: six-carbon compounds of glucose-6P and fructose-6P and three-carbon compounds of glycerone-P, glyceraldehyde-3P, glycerate-3P, phosphoenolpyruvate, and pyruvate. Acetyl-CoA, another important precursor metabolite, is produced by oxidative decarboxylation of pyruvate. When the enzyme genes of this pathway are examined in completely sequenced genomes, the reaction steps of three-carbon compounds from glycerone-P to pyruvate form a conserved core module, which is found in almost all organisms and which sometimes contains operon structures in bacterial genomes. Gluconeogenesis is a synthesis pathway of glucose from noncarbohydrate precursors. It is essentially a reversal of glycolysis with minor variations of alternative paths.

Glycolysis (Embden-Meyerhof pathway), glucose => pyruvate (module M00001, partly present)
1. alpha-D-Glucose => alpha-D-Glucose 6-phosphate. ATP + alpha-D-Glucose <=> ADP + alpha-D-Glucose 6-phosphate (R01786, EC 2.7.1.2). Catalysed by glucokinase: glk (HPB14_05155).
2. alpha-D-Glucose 6-phosphate <=> D-Fructose 6-phosphate (R13199, EC 5.3.1.9). Catalysed by glucose-6-phosphate isomerase: pgi (HPB14_05520).
3. D-Fructose 6-phosphate => D-Fructose 1,6-bisphosphate. Reaction R00756 or R05805. No gene is listed for this step.
4. D-Fructose 1,6-bisphosphate <=> Glycerone phosphate + D-Glyceraldehyde 3-phosphate (R01068, EC 4.1.2.13). Catalysed by fructose-bisphosphate aldolase, class II: HPB14_00850.
5. Glycerone phosphate <=> D-Glyceraldehyde 3-phosphate. D-Glyceraldehyde 3-phosphate <=> Glycerone phosphate (R01015, EC 5.3.1.1). Catalysed by triosephosphate isomerase (TIM): tpiA (HPB14_00940).
6. D-Glyceraldehyde 3-phosphate <=> 3-Phospho-D-glyceroyl phosphate. D-Glyceraldehyde 3-phosphate + Orthophosphate + NAD+ <=> 3-Phospho-D-glyceroyl phosphate + NADH + H+ (R01061, EC 1.2.1.12). Catalysed by glyceraldehyde 3-phosphate dehydrogenase (phosphorylating): HPB14_04480, HPB14_06440.
7. 3-Phospho-D-glyceroyl phosphate <=> 3-Phospho-D-glycerate. ATP + 3-Phospho-D-glycerate <=> ADP + 3-Phospho-D-glyceroyl phosphate (R01512, EC 2.7.2.3). Catalysed by phosphoglycerate kinase: pgk (HPB14_06435).
8. 3-Phospho-D-glycerate <=> 2-Phospho-D-glycerate. 2-Phospho-D-glycerate <=> 3-Phospho-D-glycerate (R01518, EC 5.4.2.12). Catalysed by 2,3-bisphosphoglycerate-independent phosphoglycerate mutase: HPB14_04735.
9. 2-Phospho-D-glycerate <=> Phosphoenolpyruvate. 2-Phospho-D-glycerate <=> Phosphoenolpyruvate + H2O (R00658, EC 4.2.1.11). Catalysed by enolase 1/2/3: eno (HPB14_00745).
10. Phosphoenolpyruvate => Pyruvate. Reaction R00200. No gene is listed for this step.

Further reactions
* D-Fructose 1,6-bisphosphate => D-Fructose 6-phosphate. D-Fructose 1,6-bisphosphate + H2O <=> D-Fructose 6-phosphate + Orthophosphate (R00762, EC 3.1.3.11). Catalysed by fructose-1,6-bisphosphatase I: HPB14_07470.
* Pyruvate <=> Acetyl-CoA. 2 Reduced ferredoxin + Acetyl-CoA + CO2 + 2 H+ <=> 2 Oxidized ferredoxin + Pyruvate + CoA (R01196, EC 1.2.7.11). Catalysed by 2-oxoglutarate/2-oxoacid ferredoxin oxidoreductase subunit alpha: oorA (HPB14_03740); 2-oxoglutarate/2-oxoacid ferredoxin oxidoreductase subunit beta: oorB (HPB14_03735).
* beta-D-Glucose => beta-D-Glucose 6-phosphate. ATP + beta-D-Glucose <=> ADP + beta-D-Glucose 6-phosphate (R01600, EC 2.7.1.2). Catalysed by glucokinase: glk.
* alpha-D-Glucose 6-phosphate <=> beta-D-Glucose 6-phosphate (R02739, EC 5.3.1.9). Catalysed by glucose-6-phosphate isomerase: pgi.
* alpha-D-Glucose 6-phosphate <=> beta-D-Fructose 6-phosphate (R02740, EC 5.3.1.9). Catalysed by glucose-6-phosphate isomerase: pgi.
* Pyruvate <=> Phosphoenolpyruvate. ATP + Pyruvate + H2O <=> AMP + Phosphoenolpyruvate + Orthophosphate (R00199, EC 2.7.9.2). Catalysed by pyruvate, water dikinase: HPB14_00585.
* Acetate => Acetyl-CoA. ATP + Acetate + CoA <=> AMP + Diphosphate + Acetyl-CoA (R00235, EC 6.2.1.1). Catalysed by acetyl-CoA synthetase: HPB14_01960.
* Ethanol <=> Acetaldehyde. Ethanol + NADP+ <=> Acetaldehyde + NADPH + H+ (R00746, EC 1.1.1.2). Catalysed by alcohol dehydrogenase (NADP+): HPB14_05160.
* D-Glucose 1-phosphate <=> alpha-D-Glucose 6-phosphate (R00959, EC 5.4.2.2). Catalysed by phosphomannomutase / phosphoglucomutase: HPB14_06070.

Modules complete in this genome
* Pyruvate oxidation, pyruvate => acetyl-CoA (M00307)
